Membrane Lipid Metabolism in Agrobacterium rhizogenes OK036
Subsystem of EMBL GEMs Agrobacterium rhizogenes OK036, a genome-scale metabolic model of Agrobacterium rhizogenes OK036. It holds 59 reactions and 38 genes.
The model file names no subsystems; reactions are grouped by the subsystem or pathway that their identifiers have in BiGG, VMH, KEGG or MetaCyc, so a group may be only a fragment of its pathway.

1. Acyl-CoA dehydrogenase (butanoyl-CoA) (ACOAD1f), EC 1.3.99.3
   Butanoyl-CoA + FAD <=> Crotonoyl-CoA + FADH2  (cytosol)
   Genes: WP_034476301.1 or WP_034482557.1 or WP_034486887.1 or WP_034488697.1

2. 3-hydroxyacyl-CoA dehydratase (3-hydroxybutanoyl-CoA) (ECOAH1), EC 4.2.1.55
   (S)-3-Hydroxybutanoyl-CoA <=> Crotonoyl-CoA + H2O  (cytosol)
   Genes: WP_034476302.1 or WP_034482555.1 or WP_034482824.1 or WP_034488142.1 or WP_034488976.1 or WP_051982851.1

3. Acyl-CoA dehydrogenase (hexanoyl-CoA) (ACOAD2f), EC 1.3.99.3
   FAD + Hexanoyl-CoA (n-C6:0CoA) <=> FADH2 + Trans-Hex-2-enoyl-CoA  (cytosol)
   Genes: WP_034476301.1 or WP_034482557.1 or WP_034486887.1 or WP_034488697.1

4. 3-hydroxyacyl-CoA dehydratase (3-hydroxyhexanoyl-CoA) (ECOAH2), EC 4.2.1.74
   (S)-3-Hydroxyhexanoyl-CoA <=> H2O + Trans-Hex-2-enoyl-CoA  (cytosol)
   Genes: WP_034476302.1 or WP_034482555.1 or WP_034488142.1 or WP_034488976.1 or WP_051982851.1

5. Acyl-CoA dehydrogenase (octanoyl-CoA) (ACOAD3f), EC 1.3.99.3
   FAD + Octanoyl-CoA (n-C8:0CoA) <=> FADH2 + Trans-Oct-2-enoyl-CoA  (cytosol)
   Genes: WP_034476301.1 or WP_034482557.1 or WP_034486887.1 or WP_034488697.1

6. 3-hydroxyacyl-CoA dehydratase (3-hydroxyoctanoyl-CoA) (ECOAH3), EC 4.2.1.74
   (S)-3-Hydroxyoctanoyl-CoA <=> H2O + Trans-Oct-2-enoyl-CoA  (cytosol)
   Genes: WP_034476302.1 or WP_034482555.1 or WP_034488142.1 or WP_034488976.1 or WP_051982851.1

7. Acyl-CoA dehydrogenase (dodecanoyl-CoA) (ACOAD5f), EC 1.3.99.3
   Dodecanoyl-CoA (n-C12:0CoA) + FAD => Trans-Dodec-2-enoyl-CoA + FADH2  (cytosol)
   Genes: WP_034476301.1 or WP_034482557.1 or WP_034486887.1 or WP_034488697.1

8. 3-hydroxyacyl-CoA dehydratase (3-hydroxydodecanoyl-CoA) (ECOAH5), EC 4.2.1.74
   (S)-3-Hydroxydodecanoyl-CoA <=> Trans-Dodec-2-enoyl-CoA + H2O  (cytosol)
   Genes: WP_034476302.1 or WP_034482555.1 or WP_034488142.1 or WP_034488976.1 or WP_051982851.1

9. Acyl-CoA dehydrogenase (tetradecanoyl-CoA) (ACOAD6f), EC 1.3.99.3
   FAD + Tetradecanoyl-CoA (n-C14:0CoA) <=> FADH2 + Trans-Tetradec-2-enoyl-CoA  (cytosol)
   Genes: WP_034476301.1 or WP_034482557.1 or WP_034486887.1 or WP_034488697.1

10. 3-cis-2-trans-enoyl-CoA isomerase (CTECOAI6), EC 5.3.3.8
   Tetradecenoyl-CoA (n-C14:1CoA) <=> Trans-Tetradec-2-enoyl-CoA  (cytosol)
   Genes: WP_034476302.1 or WP_034482555.1 or WP_034488142.1 or WP_034488838.1 or WP_051982851.1

11. 3-hydroxyacyl-CoA dehydratase (3-hydroxytetradecanoyl-CoA) (ECOAH6), EC 4.2.1.74
   (S)-3-Hydroxytetradecanoyl-CoA <=> H2O + Trans-Tetradec-2-enoyl-CoA  (cytosol)
   Genes: WP_034476302.1 or WP_034482555.1 or WP_034488142.1 or WP_034488976.1 or WP_051982851.1

12. Acyl-CoA dehydrogenase (octadecanoyl-CoA) (ACOAD8f)
   FAD + Stearoyl-CoA (n-C18:0CoA) <=> FADH2 + Trans-Octadec-2-enoyl-CoA  (cytosol)
   Genes: WP_034476301.1 or WP_034482557.1 or WP_034486887.1 or WP_034488697.1

13. 3-cis-2-trans-enoyl-CoA isomerase (CTECOAI8), EC 5.3.3.8
   Octadecenoyl-CoA (n-C18:1CoA) <=> Trans-Octadec-2-enoyl-CoA  (cytosol)
   Genes: WP_034476302.1 or WP_034482555.1 or WP_034488142.1 or WP_034488838.1 or WP_051982851.1

14. 3-hydroxyacyl-CoA dehydratase (3-hydroxyoctadecanoyl-CoA) (ECOAH8), EC 4.2.1.134
   (S)-3-Hydroxyoctadecanoyl-CoA <=> H2O + Trans-Octadec-2-enoyl-CoA  (cytosol)
   Genes: WP_034476302.1 or WP_034482555.1 or WP_034488142.1 or WP_051982851.1

15. 3-cis-2-trans-enoyl-CoA isomerase (CTECOAI7), EC 5.3.3.8
   Hexadecenoyl-CoA (n-C16:1CoA) <=> Trans-Hexadec-2-enoyl-CoA  (cytosol)
   Genes: WP_034476302.1 or WP_034482555.1 or WP_034488142.1 or WP_034488838.1 or WP_051982851.1

16. Acyl-CoA dehydrogenase (hexadecanoyl-CoA) (ACOAD7f), EC 1.3.99.3
   FAD + Palmitoyl-CoA (n-C16:0CoA) <=> FADH2 + Trans-Hexadec-2-enoyl-CoA  (cytosol)
   Genes: WP_034476301.1 or WP_034482557.1 or WP_034486887.1 or WP_034488697.1

17. 3-hydroxyacyl-CoA dehydratase (3-hydroxyhexadecanoyl-CoA) (ECOAH7), EC 4.2.1.74
   (S)-3-Hydroxyhexadecanoyl-CoA <=> H2O + Trans-Hexadec-2-enoyl-CoA  (cytosol)
   Genes: WP_034476302.1 or WP_034482555.1 or WP_034488142.1 or WP_034488976.1 or WP_051982851.1

18. Acetyl-CoA C-acetyltransferase (ACACT1r), EC 2.3.1.9
   2 Acetyl-CoA <=> Acetoacetyl-CoA + CoA  (cytosol)
   Genes: WP_034478143.1 or WP_034481120.1 or WP_034488695.1

19. 3-hydroxyacyl-CoA dehydrogenase (acetoacetyl-CoA) (HACD1), EC 1.1.1.35
   Acetoacetyl-CoA + H+ + NADH <=> (S)-3-Hydroxybutanoyl-CoA + NAD+  (cytosol)
   Genes: WP_034481866.1 or WP_034482555.1 or WP_051983213.1

20. 3-hydroxyacyl-CoA dehydrogenase (acetoacetyl-CoA) (HACD1i), EC 1.1.1.35
   (S)-3-Hydroxybutanoyl-CoA + NAD+ => Acetoacetyl-CoA + H+ + NADH  (cytosol)
   Genes: WP_034476084.1 or WP_034482555.1 or WP_034482824.1 or WP_034488838.1

21. 3-ketoacyl-CoA thiolase (KAT1), EC 2.3.1.9
   Acetoacetyl-CoA + CoA => 2 Acetyl-CoA  (cytosol)
   Genes: WP_034481016.1

22. Acetyl-CoA C-acyltransferase (butanoyl-CoA) (r) (ACACT2r), EC 2.3.1.9
   Acetyl-CoA + Butanoyl-CoA <=> 3-Oxohexanoyl-CoA + CoA  (cytosol)
   Genes: WP_034488695.1

23. 3-hydroxyacyl-CoA dehydrogenase (3-oxohexanoyl-CoA) (HACD2), EC 1.1.1.35
   3-Oxohexanoyl-CoA + H+ + NADH <=> (S)-3-Hydroxyhexanoyl-CoA + NAD+  (cytosol)
   Genes: WP_034481866.1 or WP_034482555.1 or WP_051983213.1

24. 3-hydroxyacyl-CoA dehydrogenase (3-oxohexanoyl-CoA) (HACD2i), EC 1.1.1.35
   (S)-3-Hydroxyhexanoyl-CoA + NAD+ => 3-Oxohexanoyl-CoA + H+ + NADH  (cytosol)
   Genes: WP_034476084.1 or WP_034482555.1 or WP_034488838.1

25. Acetyl-CoA C-acyltransferase (hexanoyl-CoA) (r) (ACACT3r), EC 2.3.1.9
   Acetyl-CoA + Hexanoyl-CoA (n-C6:0CoA) <=> 3-Oxooctanoyl-CoA + CoA  (cytosol)
   Genes: WP_034488695.1

26. 3-hydroxyacyl-CoA dehydrogenase (3-oxooctanoyl-CoA) (HACD3), EC 1.1.1.35
   3-Oxooctanoyl-CoA + H+ + NADH <=> (S)-3-Hydroxyoctanoyl-CoA + NAD+  (cytosol)
   Genes: WP_034481866.1 or WP_034482555.1 or WP_051983213.1

27. 3-hydroxyacyl-CoA dehydrogenase (3-oxooctanoyl-CoA) (HACD3i), EC 1.1.1.35
   (S)-3-Hydroxyoctanoyl-CoA + NAD+ => 3-Oxooctanoyl-CoA + H+ + NADH  (cytosol)
   Genes: WP_034476084.1 or WP_034482555.1 or WP_034488838.1

28. Acetyl-CoA C-acyltransferase (octanoyl-CoA) (r) (ACACT4r), EC 2.3.1.9
   Acetyl-CoA + Octanoyl-CoA (n-C8:0CoA) <=> 3-Oxodecanoyl-CoA + CoA  (cytosol)
   Genes: WP_034488695.1

29. 3-hydroxyacyl-CoA dehydrogenase (3-oxodecanoyl-CoA) (HACD4), EC 1.1.1.35
   3-Oxodecanoyl-CoA + H+ + NADH <=> (S)-3-Hydroxydecanoyl-CoA + NAD+  (cytosol)
   Genes: WP_034481866.1 or WP_034482555.1 or WP_051983213.1

30. 3-hydroxyacyl-CoA dehydratase (3-hydroxydecanoyl-CoA) (ECOAH4), EC 4.2.1.74
   (S)-3-Hydroxydecanoyl-CoA <=> Trans-Dec-2-enoyl-CoA + H2O  (cytosol)
   Genes: WP_034476302.1 or WP_034482555.1 or WP_034488142.1 or WP_034488976.1 or WP_051982851.1

31. Acyl-CoA dehydrogenase (decanoyl-CoA) (ACOAD4f), EC 1.3.99.3
   Decanoyl-CoA (n-C10:0CoA) + FAD <=> Trans-Dec-2-enoyl-CoA + FADH2  (cytosol)
   Genes: WP_034476301.1 or WP_034482557.1 or WP_034486887.1 or WP_034488697.1

32. 3-hydroxyacyl-CoA dehydrogenase (3-oxodecanoyl-CoA) (HACD4i), EC 1.1.1.35
   (S)-3-Hydroxydecanoyl-CoA + NAD+ => 3-Oxodecanoyl-CoA + H+ + NADH  (cytosol)
   Genes: WP_034476084.1 or WP_034482555.1 or WP_034488838.1

33. Acetyl-CoA C-acyltransferase (dodecanoyl-CoA) (r) (ACACT6r), EC 2.3.1.9
   Acetyl-CoA + Dodecanoyl-CoA (n-C12:0CoA) <=> 3-Oxotetradecanoyl-CoA + CoA  (cytosol)
   Genes: WP_034488695.1

34. 3-hydroxyacyl-CoA dehydrogenase (3-oxotetradecanoyl-CoA) (HACD6), EC 1.1.1.35
   3-Oxotetradecanoyl-CoA + H+ + NADH <=> (S)-3-Hydroxytetradecanoyl-CoA + NAD+  (cytosol)
   Genes: WP_034481866.1 or WP_034482555.1 or WP_051983213.1

35. 3-hydroxyacyl-CoA dehydrogenase (3-oxotetradecanoyl-CoA) (HACD6i), EC 1.1.1.35
   (S)-3-Hydroxytetradecanoyl-CoA + NAD+ => 3-Oxotetradecanoyl-CoA + H+ + NADH  (cytosol)
   Genes: WP_034476084.1 or WP_034482555.1 or WP_034488838.1

36. Acetyl-CoA C-acyltransferase (tetradecanoyl-CoA) (r) (ACACT7r), EC 2.3.1.9
   Acetyl-CoA + Tetradecanoyl-CoA (n-C14:0CoA) <=> 3-Oxohexadecanoyl-CoA + CoA  (cytosol)
   Genes: WP_034488695.1

37. 3-hydroxyacyl-CoA dehydrogenase (3-oxohexadecanoyl-CoA) (HACD7), EC 1.1.1.35
   3-Oxohexadecanoyl-CoA + H+ + NADH <=> (S)-3-Hydroxyhexadecanoyl-CoA + NAD+  (cytosol)
   Genes: WP_034481866.1 or WP_034482555.1 or WP_051983213.1

38. 3-hydroxyacyl-CoA dehydrogenase (3-oxohexadecanoyl-CoA) (HACD7i), EC 1.1.1.35
   (S)-3-Hydroxyhexadecanoyl-CoA + NAD+ => 3-Oxohexadecanoyl-CoA + H+ + NADH  (cytosol)
   Genes: WP_034476084.1 or WP_034482555.1 or WP_034488838.1

39. Acetyl-CoA acyltransferase (hexadecanoyl-CoA), (r) (ACACT8r)
   3-Oxooctadecanoyl-CoA + CoA <=> Acetyl-CoA + Palmitoyl-CoA (n-C16:0CoA)  (cytosol)
   Genes: WP_034488695.1

40. Acetyl-CoA carboxylase (ACCOAC), EC 6.4.1.2
   Acetyl-CoA + ATP + Bicarbonate => ADP + H+ + Malonyl-CoA + Phosphate  (cytosol)
   Genes: WP_034481357.1 and WP_034481804.1 and WP_034486838.1 and WP_034486841.1

41. Malonyl-CoA-ACP transacylase (MCOATA), EC 2.3.1.86
   Acyl carrier protein + Malonyl-CoA <=> CoA + Malonyl-[acyl-carrier protein]  (cytosol)
   Genes: WP_034487438.1

42. Fatty acid biosynthesis (n-C12:0) (C120SN)
   Acetoacetyl-ACP + 14 H+ + 4 Malonyl-[acyl-carrier protein] + 10 NADPH => 4 Acyl carrier protein + 4 CO2 + Dodecanoyl-ACP (n-C12:0ACP) + 5 H2O + 10 NADP+  (cytosol)
   Genes: (WP_034477253.1 and WP_034485448.1 and WP_034485450.1 and WP_034487435.1) or (WP_034477253.1 and WP_034485448.1 and WP_034487430.1 and WP_034487435.1) or (WP_034485448.1 and WP_034485450.1 and WP_034485452.1 and WP_034487435.1) or (WP_034485448.1 and WP_034485452.1 and WP_034487430.1 and WP_034487435.1)

43. Acetyl-CoA ACP transacylase (ACOATA), EC 2.3.1.86
   Acyl carrier protein + Acetyl-CoA <=> Acetyl-ACP + CoA  (cytosol)
   Genes: WP_034485450.1 or WP_034487262.1 or WP_034487430.1 or (WP_004122114.1 and WP_034487262.1)

44. Beta-ketoacyl-ACP synthase (KAS14), EC 2.3.1.86
   Acetyl-ACP + H+ + Malonyl-[acyl-carrier protein] => Acyl carrier protein + Acetoacetyl-ACP + CO2  (cytosol)
   Genes: WP_034477255.1 or WP_034477256.1 or WP_034485450.1 or WP_034487262.1 or WP_034487430.1

45. Fatty acid biosynthesis (n-C14:0) (C140SN)
   Acetoacetyl-ACP + 17 H+ + 5 Malonyl-[acyl-carrier protein] + 12 NADPH => 5 Acyl carrier protein + 5 CO2 + 6 H2O + Myristoyl-ACP (n-C14:0ACP) + 12 NADP+  (cytosol)
   Genes: (WP_034477253.1 and WP_034485448.1 and WP_034485450.1 and WP_034487435.1) or (WP_034477253.1 and WP_034485448.1 and WP_034487430.1 and WP_034487435.1) or (WP_034477256.1 and WP_034480614.1 and WP_034488105.1 and WP_051982953.1) or (WP_034485448.1 and WP_034485450.1 and WP_034485452.1 and WP_034487435.1) or (WP_034485448.1 and WP_034485452.1 and WP_034487430.1 and WP_034487435.1)

46. Fatty acid biosynthesis (n-C14:1) (C141SN)
   Acetoacetyl-ACP + 16 H+ + 5 Malonyl-[acyl-carrier protein] + 11 NADPH => 5 Acyl carrier protein + 5 CO2 + 6 H2O + 11 NADP+ + Cis-tetradec-7-enoyl-[acyl-carrier protein] (n-C14:1)  (cytosol)
   Genes: WP_034477253.1 and WP_034485448.1 and WP_034485450.1 and WP_034485452.1 and WP_034487435.1

47. Fatty acid biosynthesis (n-C16:0) (C160SN)
   Acetoacetyl-ACP + 20 H+ + 6 Malonyl-[acyl-carrier protein] + 14 NADPH => 6 Acyl carrier protein + 6 CO2 + 7 H2O + 14 NADP+ + Palmitoyl-ACP (n-C16:0ACP)  (cytosol)
   Genes: (WP_034477253.1 and WP_034485448.1 and WP_034485450.1 and WP_034487435.1) or (WP_034477253.1 and WP_034485448.1 and WP_034487430.1 and WP_034487435.1) or (WP_034477256.1 and WP_034480614.1 and WP_034488105.1 and WP_051982953.1) or (WP_034485448.1 and WP_034485450.1 and WP_034485452.1 and WP_034487435.1) or (WP_034485448.1 and WP_034485452.1 and WP_034487430.1 and WP_034487435.1)

48. Fatty acid biosynthesis (n-C16:1) (C161SN)
   Acetoacetyl-ACP + 19 H+ + 6 Malonyl-[acyl-carrier protein] + 13 NADPH => 6 Acyl carrier protein + 6 CO2 + 7 H2O + Cis-hexadec-9-enoyl-[acyl-carrier protein] (n-C16:1) + 13 NADP+  (cytosol)
   Genes: WP_034477253.1 and WP_034485448.1 and WP_034485450.1 and WP_034485452.1 and WP_034487435.1

49. Fatty acid biosynthesis (n-C18:1) (C181SN)
   Acetoacetyl-ACP + 22 H+ + 7 Malonyl-[acyl-carrier protein] + 15 NADPH => 7 Acyl carrier protein + 7 CO2 + 8 H2O + 15 NADP+ + Cis-octadec-11-enoyl-[acyl-carrier protein] (n-C18:1)  (cytosol)
   Genes: (WP_034477256.1 and WP_034480614.1 and WP_034488105.1 and WP_051982953.1) or (WP_034477253.1 and WP_034485448.1 and WP_034485450.1 and WP_034485452.1 and WP_034487430.1 and WP_034487435.1)

50. 3-hydroxy-myristoyl-ACP synthesis (KAS16)
   Dodecanoyl-ACP (n-C12:0ACP) + 2 H+ + Malonyl-[acyl-carrier protein] + NADPH => (R)-3-Hydroxytetradecanoyl-[acyl-carrier protein] + Acyl carrier protein + CO2 + NADP+  (cytosol)
   Genes: (WP_034485450.1 and WP_034487435.1) or (WP_034487430.1 and WP_034487435.1)

51. Beta-ketoacyl-ACP synthase (2) (KAS15), EC 2.3.1.180
   Acetyl-CoA + H+ + Malonyl-[acyl-carrier protein] => Acetoacetyl-ACP + CO2 + CoA  (cytosol)
   Genes: WP_034487262.1 or WP_034487430.1

52. Malonyl-ACP decarboxylase (MACPD), EC 4.1.1.87
   H+ + Malonyl-[acyl-carrier protein] => Acetyl-ACP + CO2  (cytosol)
   Genes: WP_034485450.1 or WP_034487262.1 or WP_034487430.1

53. Acetyl-CoA C-acyltransferase (decanoyl-CoA) (r) (ACACT5r), EC 2.3.1.9
   3-Oxododecanoyl-CoA + CoA => Acetyl-CoA + Decanoyl-CoA (n-C10:0CoA)  (cytosol)
   Genes: WP_034488695.1

54. CDP-Diacylglycerol pyrophostatase (Ecoli) (CDAPPA_EC)
   H2O + 0.02 CDPdiacylglycerol (E coli) => CMP + 2 H+ + 0.02 Phosphatidate (E.coli)  (cytosol)
   Genes: WP_051982859.1

55. CDP-Diacylglycerol synthetase (Ecoli) (DASYN_EC)
   CTP + H+ + 0.02 Phosphatidate (E.coli) <=> Diphosphate + 0.02 CDPdiacylglycerol (E coli)  (cytosol)
   Genes: WP_034480608.1

56. 3-hydroxyacyl-CoA dehydrogenase (3-oxododecanoyl-CoA) (HACD5), EC 1.1.1.35
   3-Oxododecanoyl-CoA + H+ + NADH <=> (S)-3-Hydroxydodecanoyl-CoA + NAD+  (cytosol)
   Genes: WP_034481866.1 or WP_034482555.1 or WP_051983213.1

57. 3-hydroxyacyl-CoA dehydrogenase (3-oxododecanoyl-CoA) (HACD5i), EC 1.1.1.35
   (S)-3-Hydroxydodecanoyl-CoA + NAD+ => 3-Oxododecanoyl-CoA + H+ + NADH  (cytosol)
   Genes: WP_034476084.1 or WP_034482555.1 or WP_034488838.1

58. 3-hydroxyacyl-CoA dehydrogenase (3-oxooctadecanoyl-CoA), peroxisomal (HACD8), EC 1.1.1.35
   3-Oxooctadecanoyl-CoA + H+ + NADH <=> (S)-3-Hydroxyoctadecanoyl-CoA + NAD+  (cytosol)
   Genes: WP_034481866.1 or WP_034482555.1 or WP_051983213.1

59. 3-hydroxyacyl-CoA dehydrogenase (3-oxooctadecanoyl-CoA) (HACD8i), EC 1.1.1.35
   (S)-3-Hydroxyoctadecanoyl-CoA + NAD+ => 3-Oxooctadecanoyl-CoA + H+ + NADH  (cytosol)
   Genes: WP_034482555.1 or WP_034488838.1